Path2Models BMID000000142839: Lysine degradation
Organism: Bacillus amyloliquefaciens Y2
8 reactions and 10 genes.
The model assigns no subsystems; reactions are grouped by the KEGG pathway of their KEGG reaction, so a group may be only a fragment of its pathway. Arrows are two-way because the pipeline did not curate directions.

- H(+) + NADH(2-) + acetoacetyl-CoA(4-) <-> (S)-3-hydroxybutanoyl-CoA(4-) + NAD(+) in the intracellular. (S)-3-Hydroxybutanoyl-CoA:NAD+ oxidoreductase (EC 1.1.1.157, 1.1.1.211, 1.1.1.35), encoded by MUS_3587 or MUS_2706.
- H2O + crotonoyl-CoA(4-) <-> (S)-3-hydroxybutanoyl-CoA(4-) in the intracellular. (S)-3-Hydroxybutanoyl-CoA hydro-lyase (EC 4.2.1.-, 4.2.1.116, 4.2.1.17, 4.2.1.55), encoded by MUS_3127.
- CoA + acetoacetyl-CoA(4-) <-> 2 acetyl-CoA(4-) in the intracellular. Acetyl-CoA:acetyl-CoA C-acetyltransferase (EC 2.3.1.16, 2.3.1.9), encoded by MUS_1086 or MUS_2707.
- 2-oxoglutarate + L-2-aminoadipate <-> 2-oxoadipate(2-) + L-glutamate in the intracellular. L-2-aminoadipate:2-oxoglutarate aminotransferase (EC 2.6.1.39), encoded by MUS_3744.
- 2 H(+) + 2-oxoadipate(2-) + Enzyme N6-(lipoyl)lysine <-> CO(2) + [Dihydrolipoyllysine-residue succinyltransferase] S-glutaryldihydrolipoyllysine in the intracellular. 2-Oxoadipate:lipoamde 2-oxidoreductase(decarboxylating and acceptor-succinylating) (EC 1.2.4.2), encoded by MUS_2287.
- dihydrolipoylprotein + glutaryl-CoA(5-) <-> CoA + [Dihydrolipoyllysine-residue succinyltransferase] S-glutaryldihydrolipoyllysine in the intracellular. Glutaryl-CoA:dihydrolipoamide S-succinyltransferase (EC 2.3.1.61), encoded by MUS_2286.
- a 2-oxocarboxylate + D-lysinium(1+) <-> a D-amino acid + 6-amino-2-oxohexanoic acid zwitterion in the intracellular. D-Lysine:2-oxocarboxylate aminotransferase (EC 2.6.1.21), encoded by MUS_1006.
- H2O + N(6)-hydroxy-L-lysine zwitterion + NADP(+) <-> dioxygen + NADPH + L-lysinium(1+) in the intracellular. L-lysine,NADPH:oxygen oxidoreductase (6-hydroxylating) (EC 1.14.13.59), encoded by MUS_1025.